Transport, periplasmatic in Escherichia coli P0304816 9 (part 5 of 6)
Subsystem of AGORA2 Escherichia coli P0304816 9, a genome-scale metabolic model of Escherichia coli P0304816 9, version 2.01. It holds 1146 reactions.

- Menaquinone 8 [cytosol] <=> Menaquinone 8 [periplasm]. Menaquinone Secretion/ Uptake (Menaquinone 8), periplasmatic, no gene assigned.
- Menaquinone 8 [extracellular space] <=> Menaquinone 8 [periplasm]. Menaquinone 8 diffusion extracellular to periplasm, no gene assigned.
- Mn2+ [extracellular space] <=> Mn2+ [periplasm]. Mn2+ diffusion extracellular to periplasm, no gene assigned.
- proton [periplasm] + Mn2+ [periplasm] => proton [cytosol] + Mn2+ [cytosol]. manganese transport in via proton symport, periplasmatic, no gene assigned.
- D-Mannitol [extracellular space] <=> D-Mannitol [periplasm]. D-Mannitol diffusion extracellular to periplasm, no gene assigned.
- D-Mannitol [periplasm] + Phosphoenolpyruvate [cytosol] => D-Mannitol 1-phosphate [cytosol] + Pyruvate [cytosol]. mannitol transport via PEP:Pyr PTS, periplasmatic, no gene assigned.
- 3-(n-Morpholino)Propanesulfonic Acid [extracellular space] <=> 3-(n-Morpholino)Propanesulfonic Acid [periplasm]. 3-(n-Morpholino)Propanesulfonic Acid diffusion extracellular to periplasm, no gene assigned.
- ATP [cytosol] + Water [cytosol] + 3-(n-Morpholino)Propanesulfonic Acid [periplasm] => ADP [cytosol] + proton [cytosol] + 3-(n-Morpholino)Propanesulfonic Acid [cytosol] + hydrogenphosphate [cytosol]. MOPS transport via ABC system, periplasmatic, no gene assigned.
- Menaquinone 7 [cytosol] => Menaquinone 7 [periplasm]. Menaquinone 7 secretion, periplasmatic, no gene assigned.
- Menaquinone 7 [extracellular space] <=> Menaquinone 7 [periplasm]. Menaquinone 7 diffusion extracellular to periplasm, no gene assigned.
- Morphine 3-Glucuronide [extracellular space] <=> Morphine 3-Glucuronide [periplasm]. Morphine 3-Glucuronide diffusion extracellular to periplasm, no gene assigned.
- proton [periplasm] + Morphine 3-Glucuronide [periplasm] => proton [cytosol] + Morphine 3-Glucuronide [cytosol]. Glucuronate transport in via proton symport Morphine 3-Glucuronide, periplasmatic, no gene assigned.
- Morphine 6-Glucuronide [extracellular space] <=> Morphine 6-Glucuronide [periplasm]. Morphine 6-Glucuronide diffusion extracellular to periplasm, no gene assigned.
- proton [periplasm] + Morphine 6-Glucuronide [periplasm] => proton [cytosol] + Morphine 6-Glucuronide [cytosol]. Glucuronate transport in via proton symport Morphine 6-Glucuronide, periplasmatic, no gene assigned.
- Morphine [cytosol] => Morphine [periplasm]. beta-glucuronidase reaction product export Morphine, periplasmatic, no gene assigned.
- Morphine [extracellular space] <=> Morphine [periplasm]. Morphine diffusion extracellular to periplasm, no gene assigned.
- methanesulfonate [extracellular space] <=> methanesulfonate [periplasm]. methanesulfonate diffusion extracellular to periplasm, no gene assigned.
- ATP [cytosol] + Water [cytosol] + methanesulfonate [periplasm] => ADP [cytosol] + proton [cytosol] + methanesulfonate [cytosol] + hydrogenphosphate [cytosol]. methanesulfonate transport via ABC system (periplasm), periplasmatic, no gene assigned.
- 5-Methyltetrahydrofolate [cytosol] => 5-Methyltetrahydrofolate [periplasm]. Transport of Thf, Extracellular , periplasmatic, no gene assigned.
- Metronidazole Beta-D-Glucuronide [extracellular space] <=> Metronidazole Beta-D-Glucuronide [periplasm]. Metronidazole Beta-D-Glucuronide diffusion extracellular to periplasm, no gene assigned.
- proton [periplasm] + Metronidazole Beta-D-Glucuronide [periplasm] => proton [cytosol] + Metronidazole Beta-D-Glucuronide [cytosol]. Glucuronate transport in via proton symport Metronidazole Beta-D-Glucuronide, periplasmatic, no gene assigned.
- Metronidazole [cytosol] => Metronidazole [periplasm]. beta-glucuronidase reaction product export Metronidazole, periplasmatic, no gene assigned.
- Metronidazole [extracellular space] <=> Metronidazole [periplasm]. Metronidazole diffusion extracellular to periplasm, no gene assigned.
- Sodium [extracellular space] <=> Sodium [periplasm]. Sodium diffusion extracellular to periplasm, no gene assigned.
- proton [cytosol] + Nicotinate [cytosol] <=> proton [periplasm] + Nicotinate [periplasm]. Nicotinic acid transport by proton symport reversible, periplasmatic, no gene assigned.
- Nicotinate [extracellular space] <=> Nicotinate [periplasm]. Nicotinate diffusion extracellular to periplasm, no gene assigned.
- proton [periplasm] + Sodium [cytosol] <=> proton [cytosol] + Sodium [periplasm]. Sodium Proton Antiporter (H:Na Is 1:1), periplasmatic, no gene assigned.
- proton [cytosol] + Nicotinamide [cytosol] <=> proton [periplasm] + Nicotinamide [periplasm]. Nicotinamide transport by proton symport reversible, periplasmatic, no gene assigned.
- Nicotinamide [extracellular space] <=> Nicotinamide [periplasm]. Nicotinamide diffusion extracellular to periplasm, no gene assigned.
- Nitrosochloramphenicol [extracellular space] <=> Nitrosochloramphenicol [periplasm]. Nitrosochloramphenicol diffusion extracellular to periplasm, no gene assigned.
- Ammonium [periplasm] <=> Ammonium [cytosol]. Transport of Ammonium ion, periplasmatic, no gene assigned.
- Ammonium [extracellular space] <=> Ammonium [periplasm]. Ammonium diffusion extracellular to periplasm, no gene assigned.
- NMN [extracellular space] <=> NMN [periplasm]. NMN diffusion extracellular to periplasm, no gene assigned.
- NMN [periplasm] => NMN [cytosol]. NMN permease, periplasmatic, no gene assigned.
- Nitrite [extracellular space] <=> Nitrite [periplasm]. Nitrite diffusion extracellular to periplasm, no gene assigned.
- proton [periplasm] + Nitrite [periplasm] => proton [cytosol] + Nitrite [cytosol]. nitrite transport in via proton symport, irreversible, periplasmatic, no gene assigned.
- Nitrite [cytosol] + Nitrate [periplasm] => Nitrite [periplasm] + Nitrate [cytosol]. nitrate transport in via nitrite antiport, periplasmatic, no gene assigned.
- Nitrate [extracellular space] <=> Nitrate [periplasm]. Nitrate diffusion extracellular to periplasm, no gene assigned.
- ATP [cytosol] + Water [cytosol] + Nitrate [periplasm] => ADP [cytosol] + proton [cytosol] + Nitrate [cytosol] + hydrogenphosphate [cytosol]. nitrate transport via ABC system, periplasmatic (EC 3.6.3.26), no gene assigned.
- Nisoldipine (M5) Glucuronide [extracellular space] <=> Nisoldipine (M5) Glucuronide [periplasm]. Nisoldipine (M5) Glucuronide diffusion extracellular to periplasm, no gene assigned.
- proton [periplasm] + Nisoldipine (M5) Glucuronide [periplasm] => proton [cytosol] + Nisoldipine (M5) Glucuronide [cytosol]. Glucuronate transport in via proton symport Nisoldipine (M5) Glucuronide, periplasmatic, no gene assigned.
- Nisoldipine (M5) [cytosol] => Nisoldipine (M5) [periplasm]. beta-glucuronidase reaction product export Nisoldipine (M5), periplasmatic, no gene assigned.
- Nisoldipine (M5) [extracellular space] <=> Nisoldipine (M5) [periplasm]. Nisoldipine (M5) diffusion extracellular to periplasm, no gene assigned.
- Norverapamil Glucuronide [extracellular space] <=> Norverapamil Glucuronide [periplasm]. Norverapamil Glucuronide diffusion extracellular to periplasm, no gene assigned.
- proton [periplasm] + Norverapamil Glucuronide [periplasm] => proton [cytosol] + Norverapamil Glucuronide [cytosol]. Glucuronate transport in via proton symport Norverapamil Glucuronide, periplasmatic, no gene assigned.
- Norverapamil [extracellular space] <=> Norverapamil [periplasm]. Norverapamil diffusion extracellular to periplasm, no gene assigned.
- Nitrazepam, Benzalin, Neozepam [extracellular space] <=> Nitrazepam, Benzalin, Neozepam [periplasm]. Nitrazepam, Benzalin, Neozepam diffusion extracellular to periplasm, no gene assigned.
- N-Hydroxylated Phenacetin Glucuronide [extracellular space] <=> N-Hydroxylated Phenacetin Glucuronide [periplasm]. N-Hydroxylated Phenacetin Glucuronide diffusion extracellular to periplasm, no gene assigned.
- N-Hydroxylated Phenacetin Glucuronide [periplasm] + proton [periplasm] => N-Hydroxylated Phenacetin Glucuronide [cytosol] + proton [cytosol]. Glucuronate transport in via proton symport N-Hydroxylated Phenacetin Glucuronide, periplasmatic, no gene assigned.
- N-Hydroxylated Phenacetin [cytosol] => N-Hydroxylated Phenacetin [periplasm]. beta-glucuronidase reaction product export N-Hydroxylated Phenacetin, periplasmatic, no gene assigned.
- N-Hydroxylated Phenacetin [extracellular space] <=> N-Hydroxylated Phenacetin [periplasm]. N-Hydroxylated Phenacetin diffusion extracellular to periplasm, no gene assigned.
- O2 [periplasm] => O2 [cytosol]. O2 transport in via diffusion, periplasmatic, no gene assigned.
- O2 [extracellular space] <=> O2 [periplasm]. O2 diffusion extracellular to periplasm, no gene assigned.
- octadecanoate (n-C18:0) [extracellular space] <=> octadecanoate (n-C18:0) [periplasm]. octadecanoate (n-C18:0) diffusion extracellular to periplasm, no gene assigned.
- proton [periplasm] + octadecanoate (n-C18:0) [periplasm] => proton [cytosol] + octadecanoate (n-C18:0) [cytosol]. Octadecanoate transport via proton symport, periplasmatic, no gene assigned.
- O-Desmethylepigalantamine Glucuronide [extracellular space] <=> O-Desmethylepigalantamine Glucuronide [periplasm]. O-Desmethylepigalantamine Glucuronide diffusion extracellular to periplasm, no gene assigned.
- proton [periplasm] + O-Desmethylepigalantamine Glucuronide [periplasm] => proton [cytosol] + O-Desmethylepigalantamine Glucuronide [cytosol]. Glucuronate transport in via proton symport O-Desmethylepigalantamine Glucuronide, periplasmatic, no gene assigned.
- O-Desmethylepigalantamine [cytosol] => O-Desmethylepigalantamine [periplasm]. beta-glucuronidase reaction product export O-Desmethylepigalantamine, periplasmatic, no gene assigned.
- O-Desmethylepigalantamine [extracellular space] <=> O-Desmethylepigalantamine [periplasm]. O-Desmethylepigalantamine diffusion extracellular to periplasm, no gene assigned.
- O-Desmethylgalantamine Glucuronide [extracellular space] <=> O-Desmethylgalantamine Glucuronide [periplasm]. O-Desmethylgalantamine Glucuronide diffusion extracellular to periplasm, no gene assigned.
- proton [periplasm] + O-Desmethylgalantamine Glucuronide [periplasm] => proton [cytosol] + O-Desmethylgalantamine Glucuronide [cytosol]. Glucuronate transport in via proton symport O-Desmethylgalantamine Glucuronide, periplasmatic, no gene assigned.
- O-Desmethylgalantamine [cytosol] => O-Desmethylgalantamine [periplasm]. beta-glucuronidase reaction product export O-Desmethylgalantamine, periplasmatic, no gene assigned.
- O-Desmethylgalantamine [extracellular space] <=> O-Desmethylgalantamine [periplasm]. O-Desmethylgalantamine diffusion extracellular to periplasm, no gene assigned.
- Etravarine Monohydroxylated Glucuronide (M7) [extracellular space] <=> Etravarine Monohydroxylated Glucuronide (M7) [periplasm]. Etravarine Monohydroxylated Glucuronide (M7) diffusion extracellular to periplasm, no gene assigned.
- proton [periplasm] + Etravarine Monohydroxylated Glucuronide (M7) [periplasm] => proton [cytosol] + Etravarine Monohydroxylated Glucuronide (M7) [cytosol]. Glucuronate transport in via proton symport Etravarine Monohydroxylated Glucuronide (M7), periplasmatic, no gene assigned.
- Etravarine Monohydroxylated (M1, M2, M3) [cytosol] => Etravarine Monohydroxylated (M1, M2, M3) [periplasm]. beta-glucuronidase reaction product export Etravarine Monohydroxylated (M1  M2  M3), periplasmatic, no gene assigned.
- Etravarine Monohydroxylated (M1, M2, M3) [extracellular space] <=> Etravarine Monohydroxylated (M1, M2, M3) [periplasm]. Etravarine Monohydroxylated (M1, M2, M3) diffusion extracellular to periplasm, no gene assigned.
- Phenobarbital O-Glucuronide [extracellular space] <=> Phenobarbital O-Glucuronide [periplasm]. Phenobarbital O-Glucuronide diffusion extracellular to periplasm, no gene assigned.
- proton [periplasm] + Phenobarbital O-Glucuronide [periplasm] => proton [cytosol] + Phenobarbital O-Glucuronide [cytosol]. Glucuronate transport in via proton symport Phenobarbital O-Glucuronide, periplasmatic, no gene assigned.
- P-Hydroxyphenobarbital [cytosol] => P-Hydroxyphenobarbital [periplasm]. beta-glucuronidase reaction product export P-Hydroxyphenobarbital, periplasmatic, no gene assigned.
- P-Hydroxyphenobarbital [extracellular space] <=> P-Hydroxyphenobarbital [periplasm]. P-Hydroxyphenobarbital diffusion extracellular to periplasm, no gene assigned.
- phenylacetate [extracellular space] <=> phenylacetate [periplasm]. phenylacetate diffusion extracellular to periplasm, no gene assigned.
- proton [periplasm] + phenylacetate [periplasm] <=> proton [cytosol] + phenylacetate [cytosol]. phenylacetate transport in via proton symporter, periplasmatic, no gene assigned.
- Lead [extracellular space] <=> Lead [periplasm]. Lead diffusion extracellular to periplasm, no gene assigned.
- ATP [cytosol] + Water [cytosol] + Lead [cytosol] => ADP [cytosol] + proton [cytosol] + Lead [periplasm] + hydrogenphosphate [cytosol]. Lead (Pb+2) ABC transporter, periplasmatic, no gene assigned.
- p-Cresol [extracellular space] <=> p-Cresol [periplasm]. p-Cresol diffusion extracellular to periplasm, no gene assigned.
- proton [periplasm] + p-Cresol [periplasm] <=> proton [cytosol] + p-Cresol [cytosol]. p-cresol transport via proton symport, periplasmatic, no gene assigned.
- Protoheme [extracellular space] <=> Protoheme [periplasm]. Protoheme diffusion extracellular to periplasm, no gene assigned.
- ATP [cytosol] + Water [cytosol] + Protoheme [periplasm] => ADP [cytosol] + proton [cytosol] + Protoheme [cytosol] + hydrogenphosphate [cytosol]. Heme transport via ABC system, periplasmatic, no gene assigned.
- L-phenylalanine [extracellular space] <=> L-phenylalanine [periplasm]. L-phenylalanine diffusion extracellular to periplasm, no gene assigned.
- proton [periplasm] + L-phenylalanine [periplasm] => proton [cytosol] + L-phenylalanine [cytosol]. L-phenylalanine transport via proton symport, periplasmatic, no gene assigned.
- L-phenylalanine [periplasm] <=> L-phenylalanine [cytosol]. Transport of L-Phenylalanine  via Diffusion, periplasmatic, no gene assigned.
- 3-(3-Hydroxyphenyl)Propionate Glucuronide [extracellular space] <=> 3-(3-Hydroxyphenyl)Propionate Glucuronide [periplasm]. 3-(3-Hydroxyphenyl)Propionate Glucuronide diffusion extracellular to periplasm, no gene assigned.
- proton [periplasm] + 3-(3-Hydroxyphenyl)Propionate Glucuronide [periplasm] => proton [cytosol] + 3-(3-Hydroxyphenyl)Propionate Glucuronide [cytosol]. Glucuronate transport in via proton symport 3-(3-Hydroxyphenyl)Propionate Glucuronide, periplasmatic, no gene assigned.
- p-hydroxyphenylpropionic acid [cytosol] => p-hydroxyphenylpropionic acid [periplasm]. beta-glucuronidase reaction product export 3-(3-hydroxyphenyl)propionate, periplasmatic, no gene assigned.
- p-hydroxyphenylpropionic acid [extracellular space] <=> p-hydroxyphenylpropionic acid [periplasm]. p-hydroxyphenylpropionic acid diffusion extracellular to periplasm, no gene assigned.
- Phenacetin Glucuronide [extracellular space] <=> Phenacetin Glucuronide [periplasm]. Phenacetin Glucuronide diffusion extracellular to periplasm, no gene assigned.
- proton [periplasm] + Phenacetin Glucuronide [periplasm] => proton [cytosol] + Phenacetin Glucuronide [cytosol]. Glucuronate transport in via proton symport Phenacetin Glucuronide, periplasmatic, no gene assigned.
- Pimelate [extracellular space] <=> Pimelate [periplasm]. Pimelate diffusion extracellular to periplasm, no gene assigned.
- Pimelate [periplasm] <=> Pimelate [cytosol]. pimelate transport via diffusion, reversible, periplasmatic, no gene assigned.
- ATP [cytosol] + Water [cytosol] + hydrogenphosphate [periplasm] => ADP [cytosol] + proton [cytosol] + 2 hydrogenphosphate [cytosol]. phosphate transport via ABC system, periplasmatic, no gene assigned.
- proton [periplasm] + hydrogenphosphate [periplasm] => proton [cytosol] + hydrogenphosphate [cytosol]. PIt6b irreversible, periplasmatic, no gene assigned.
- 3 Sodium [periplasm] + hydrogenphosphate [periplasm] => 3 Sodium [cytosol] + hydrogenphosphate [cytosol]. PIt7ir, periplasmatic, no gene assigned.
- hydrogenphosphate [extracellular space] <=> hydrogenphosphate [periplasm]. hydrogenphosphate diffusion extracellular to periplasm, no gene assigned.
- (R)-Pantothenate [extracellular space] <=> (R)-Pantothenate [periplasm]. (R)-Pantothenate diffusion extracellular to periplasm, no gene assigned.
- Sodium [periplasm] + (R)-Pantothenate [periplasm] => Sodium [cytosol] + (R)-Pantothenate [cytosol]. Pantothenate sodium symporter, periplasmatic, no gene assigned.
- proton [cytosol] + Propionate [cytosol] <=> proton [periplasm] + Propionate [periplasm]. Propionate transport via proton symport reversible, periplasmatic, no gene assigned.
- Propionate [extracellular space] <=> Propionate [periplasm]. propionate diffusion extracellular to periplasm, no gene assigned.
- proton [cytosol] + Diphosphate [cytosol] => proton [periplasm] + Diphosphate [periplasm]. Diphosphate export via proton symport, periplasmatic, no gene assigned.
- Diphosphate [extracellular space] <=> Diphosphate [periplasm]. Diphosphate diffusion extracellular to periplasm, no gene assigned.
- Phenylpropanoate [extracellular space] <=> Phenylpropanoate [periplasm]. Phenylpropanoate diffusion extracellular to periplasm, no gene assigned.
- proton [periplasm] + Phenylpropanoate [periplasm] <=> proton [cytosol] + Phenylpropanoate [cytosol]. 3-phenylpropionate transport via proton symport, reversible, periplasmatic, no gene assigned.
- Probenecid Acyl Beta-D-Glucuronide [extracellular space] <=> Probenecid Acyl Beta-D-Glucuronide [periplasm]. Probenecid Acyl Beta-D-Glucuronide diffusion extracellular to periplasm, no gene assigned.
- proton [periplasm] + Probenecid Acyl Beta-D-Glucuronide [periplasm] => proton [cytosol] + Probenecid Acyl Beta-D-Glucuronide [cytosol]. Glucuronate transport in via proton symport Probenecid Acyl Beta-D-Glucuronide, periplasmatic, no gene assigned.
- Probenecid [cytosol] => Probenecid [periplasm]. beta-glucuronidase reaction product export Probenecid, periplasmatic, no gene assigned.
- Probenecid [extracellular space] <=> Probenecid [periplasm]. Probenecid diffusion extracellular to periplasm, no gene assigned.
- Prontosil Glucuronide [extracellular space] <=> Prontosil Glucuronide [periplasm]. Prontosil Glucuronide diffusion extracellular to periplasm, no gene assigned.
- proton [periplasm] + Prontosil Glucuronide [periplasm] => proton [cytosol] + Prontosil Glucuronide [cytosol]. Glucuronate transport in via proton symport Prontosil Glucuronide, periplasmatic, no gene assigned.
- Prontosil [cytosol] => Prontosil [periplasm]. beta-glucuronidase reaction product export Prontosil, periplasmatic, no gene assigned.
- Prontosil [extracellular space] <=> Prontosil [periplasm]. Prontosil diffusion extracellular to periplasm, no gene assigned.
- Propranolol Glucuronide [extracellular space] <=> Propranolol Glucuronide [periplasm]. Propranolol Glucuronide diffusion extracellular to periplasm, no gene assigned.
- proton [periplasm] + Propranolol Glucuronide [periplasm] => proton [cytosol] + Propranolol Glucuronide [cytosol]. Glucuronate transport in via proton symport Propranolol Glucuronide, periplasmatic, no gene assigned.
- Propranolol [cytosol] => Propranolol [periplasm]. beta-glucuronidase reaction product export Propranolol, periplasmatic, no gene assigned.
- Propranolol [extracellular space] <=> Propranolol [periplasm]. Propranolol diffusion extracellular to periplasm, no gene assigned.
- L-proline [extracellular space] <=> L-proline [periplasm]. L-proline diffusion extracellular to periplasm, no gene assigned.
- L-proline [periplasm] <=> L-proline [cytosol]. Transport of Proline via Pat4, periplasmatic, no gene assigned.
- ATP [cytosol] + Water [cytosol] + L-proline [periplasm] => ADP [cytosol] + proton [cytosol] + hydrogenphosphate [cytosol] + L-proline [cytosol]. L-proline transport via ABC system, periplasmatic, no gene assigned.
- proton [periplasm] + L-proline [periplasm] => proton [cytosol] + L-proline [cytosol]. L proline transport in via proton symport, periplasmatic, no gene assigned.
- Sodium [periplasm] + L-proline [periplasm] => Sodium [cytosol] + L-proline [cytosol]. Na+/Proline-L Symporter, periplasmatic, no gene assigned.
- Paroxetine Mii Glucuronide [extracellular space] <=> Paroxetine Mii Glucuronide [periplasm]. Paroxetine Mii Glucuronide diffusion extracellular to periplasm, no gene assigned.
- proton [periplasm] + Paroxetine Mii Glucuronide [periplasm] => proton [cytosol] + Paroxetine Mii Glucuronide [cytosol]. Glucuronate transport in via proton symport Paroxetine Mii Glucuronide, periplasmatic, no gene assigned.
- Paroxetine Mii [cytosol] => Paroxetine Mii [periplasm]. beta-glucuronidase reaction product export Paroxetine Mii, periplasmatic, no gene assigned.
- Paroxetine Mii [extracellular space] <=> Paroxetine Mii [periplasm]. Paroxetine Mii diffusion extracellular to periplasm, no gene assigned.
- Paroxetine Mi Glucuronide [extracellular space] <=> Paroxetine Mi Glucuronide [periplasm]. Paroxetine Mi Glucuronide diffusion extracellular to periplasm, no gene assigned.
- proton [periplasm] + Paroxetine Mi Glucuronide [periplasm] => proton [cytosol] + Paroxetine Mi Glucuronide [cytosol]. Glucuronate transport in via proton symport Paroxetine Mi Glucuronide, periplasmatic, no gene assigned.
- Paroxetine Mi [cytosol] => Paroxetine Mi [periplasm]. beta-glucuronidase reaction product export Paroxetine Mi, periplasmatic, no gene assigned.
- Paroxetine Mi [extracellular space] <=> Paroxetine Mi [periplasm]. Paroxetine Mi diffusion extracellular to periplasm, no gene assigned.
- pitavastatin-glucuronide [extracellular space] <=> pitavastatin-glucuronide [periplasm]. pitavastatin-glucuronide diffusion extracellular to periplasm, no gene assigned.
- proton [periplasm] + pitavastatin-glucuronide [periplasm] => proton [cytosol] + pitavastatin-glucuronide [cytosol]. Glucuronate transport in via proton symport pitavastatin-glucuronide, periplasmatic, no gene assigned.
- pitavastatin [cytosol] => pitavastatin [periplasm]. beta-glucuronidase reaction product export pitavastatin, periplasmatic, no gene assigned.
- pitavastatin [extracellular space] <=> pitavastatin [periplasm]. pitavastatin diffusion extracellular to periplasm, no gene assigned.
- pravastatin glucuronide [extracellular space] <=> pravastatin glucuronide [periplasm]. pravastatin glucuronide diffusion extracellular to periplasm, no gene assigned.
- proton [periplasm] + pravastatin glucuronide [periplasm] => proton [cytosol] + pravastatin glucuronide [cytosol]. Glucuronate transport in via proton symport pravastatin glucuronide, periplasmatic, no gene assigned.
- pravastatin [cytosol] => pravastatin [periplasm]. beta-glucuronidase reaction product export pravastatin, periplasmatic, no gene assigned.
- pravastatin [extracellular space] <=> pravastatin [periplasm]. pravastatin diffusion extracellular to periplasm, no gene assigned.
- Pyridoxamine [extracellular space] <=> Pyridoxamine [periplasm]. Pyridoxamine diffusion extracellular to periplasm, no gene assigned.
- ATP [cytosol] + Water [cytosol] + Pyridoxamine [periplasm] => ADP [cytosol] + proton [cytosol] + hydrogenphosphate [cytosol] + Pyridoxamine [cytosol]. Pyridoxamine transport via ECF transporter, periplasmatic, no gene assigned.
- Pyridoxine [extracellular space] <=> Pyridoxine [periplasm]. Pyridoxine diffusion extracellular to periplasm, no gene assigned.
- ATP [cytosol] + Water [cytosol] + Pyridoxine [periplasm] => ADP [cytosol] + proton [cytosol] + hydrogenphosphate [cytosol] + Pyridoxine [cytosol]. Pyridoxine transport via ECF transporter, periplasmatic, no gene assigned.
- Pyridoxal [extracellular space] <=> Pyridoxal [periplasm]. Pyridoxal diffusion extracellular to periplasm, no gene assigned.
- ATP [cytosol] + Water [cytosol] + Pyridoxal [periplasm] => ADP [cytosol] + proton [cytosol] + hydrogenphosphate [cytosol] + Pyridoxal [cytosol]. Pyridoxal transport via ECF transporter, periplasmatic, no gene assigned.
- Ubiquinone-8 [extracellular space] <=> Ubiquinone-8 [periplasm]. Ubiquinone-8 diffusion extracellular to periplasm, no gene assigned.
- Lactam N-Glucuronide Of R406 [extracellular space] <=> Lactam N-Glucuronide Of R406 [periplasm]. Lactam N-Glucuronide Of R406 diffusion extracellular to periplasm, no gene assigned.
- proton [periplasm] + Lactam N-Glucuronide Of R406 [periplasm] => proton [cytosol] + Lactam N-Glucuronide Of R406 [cytosol]. Glucuronate transport in via proton symport Lactam N-Glucuronide Of R406, periplasmatic, no gene assigned.
- R406 [cytosol] => R406 [periplasm]. beta-glucuronidase reaction product export R406, periplasmatic, no gene assigned.
- R406 [extracellular space] <=> R406 [periplasm]. R406 diffusion extracellular to periplasm, no gene assigned.
- Glucuronide R529 [extracellular space] <=> Glucuronide R529 [periplasm]. Glucuronide R529 diffusion extracellular to periplasm, no gene assigned.
- proton [periplasm] + Glucuronide R529 [periplasm] => proton [cytosol] + Glucuronide R529 [cytosol]. Glucuronate transport in via proton symport Glucuronide R529, periplasmatic, no gene assigned.
- R529 [cytosol] => R529 [periplasm]. beta-glucuronidase reaction product export R529, periplasmatic, no gene assigned.
- R529 [extracellular space] <=> R529 [periplasm]. R529 diffusion extracellular to periplasm, no gene assigned.
- R788 (Fostamatinib) [extracellular space] <=> R788 (Fostamatinib) [periplasm]. R788 (Fostamatinib) diffusion extracellular to periplasm, no gene assigned.
- regorafenib-N-ß-glucuronide [extracellular space] <=> regorafenib-N-ß-glucuronide [periplasm]. regorafenib-N-?î?Ö-glucuronide diffusion extracellular to periplasm, no gene assigned.
- proton [periplasm] + regorafenib-N-ß-glucuronide [periplasm] => proton [cytosol] + regorafenib-N-ß-glucuronide [cytosol]. Glucuronate transport in via proton symport regorafenib-glucuronide, periplasmatic, no gene assigned.
- Regorafenib [cytosol] => Regorafenib [periplasm]. beta-glucuronidase reaction product export regorafenib, periplasmatic, no gene assigned.
- Regorafenib [extracellular space] <=> Regorafenib [periplasm]. Regorafenib diffusion extracellular to periplasm, no gene assigned.
- Repaglinide Acyl-Beta-D-Glucuronide [extracellular space] <=> Repaglinide Acyl-Beta-D-Glucuronide [periplasm]. Repaglinide Acyl-Beta-D-Glucuronide diffusion extracellular to periplasm, no gene assigned.
- proton [periplasm] + Repaglinide Acyl-Beta-D-Glucuronide [periplasm] => proton [cytosol] + Repaglinide Acyl-Beta-D-Glucuronide [cytosol]. Glucuronate transport in via proton symport Repaglinide Acyl-Beta-D-Glucuronide, periplasmatic, no gene assigned.
- Repaglinide [cytosol] => Repaglinide [periplasm]. beta-glucuronidase reaction product export Repaglinide, periplasmatic, no gene assigned.
- Repaglinide [extracellular space] <=> Repaglinide [periplasm]. Repaglinide diffusion extracellular to periplasm, no gene assigned.
- Riboflavin [extracellular space] <=> Riboflavin [periplasm]. Riboflavin diffusion extracellular to periplasm, no gene assigned.
- proton [periplasm] + Riboflavin [periplasm] <=> proton [cytosol] + Riboflavin [cytosol]. riboflavin transport in via proton symport reversible, periplasmatic, no gene assigned.
- D-ribose [extracellular space] <=> D-ribose [periplasm]. D-ribose diffusion extracellular to periplasm, no gene assigned.
- ATP [cytosol] + Water [cytosol] + D-ribose [periplasm] => ADP [cytosol] + proton [cytosol] + hydrogenphosphate [cytosol] + D-ribose [cytosol]. D-ribose transport via ABC system, periplasmatic (EC 3.6.3.17), no gene assigned.
- ATP [cytosol] + Water [cytosol] + D-ribose [cytosol] => ADP [cytosol] + proton [cytosol] + hydrogenphosphate [cytosol] + D-ribose [periplasm]. D-ribose transport out via ABC system, periplasmatic, no gene assigned.
- L-Rhamnose [extracellular space] <=> L-Rhamnose [periplasm]. L-Rhamnose diffusion extracellular to periplasm, no gene assigned.
- proton [periplasm] + L-Rhamnose [periplasm] <=> proton [cytosol] + L-Rhamnose [cytosol]. L-rhamnose transport via proton symport, periplasmatic, no gene assigned.
- SKF 104557 Carbamyl Glucuronide [extracellular space] <=> SKF 104557 Carbamyl Glucuronide [periplasm]. SKF 104557 Carbamyl Glucuronide diffusion extracellular to periplasm, no gene assigned.
- proton [periplasm] + SKF 104557 Carbamyl Glucuronide [periplasm] => proton [cytosol] + SKF 104557 Carbamyl Glucuronide [cytosol]. Glucuronate transport in via proton symport SKF 104557 Carbamyl Glucuronide, periplasmatic, no gene assigned.
- SKF 104557 (N-Despropyl Ropinirole) [cytosol] => SKF 104557 (N-Despropyl Ropinirole) [periplasm]. beta-glucuronidase reaction product export SKF 104557  (N-Despropyl Ropinirole), periplasmatic, no gene assigned.
- SKF 104557 (N-Despropyl Ropinirole) [extracellular space] <=> SKF 104557 (N-Despropyl Ropinirole) [periplasm]. SKF 104557  (N-Despropyl Ropinirole) diffusion extracellular to periplasm, no gene assigned.
- SKF 96990 Glucuronide [extracellular space] <=> SKF 96990 Glucuronide [periplasm]. SKF 96990 Glucuronide diffusion extracellular to periplasm, no gene assigned.
- proton [periplasm] + SKF 96990 Glucuronide [periplasm] => proton [cytosol] + SKF 96990 Glucuronide [cytosol]. Glucuronate transport in via proton symport SKF 96990 Glucuronide, periplasmatic, no gene assigned.
- SKF 96990 [cytosol] => SKF 96990 [periplasm]. beta-glucuronidase reaction product export SKF 96990, periplasmatic, no gene assigned.
- SKF 96990 [extracellular space] <=> SKF 96990 [periplasm]. SKF 96990 diffusion extracellular to periplasm, no gene assigned.
- SKF 89124 Glucuronide [extracellular space] <=> SKF 89124 Glucuronide [periplasm]. SKF 89124 Glucuronide diffusion extracellular to periplasm, no gene assigned.
- proton [periplasm] + SKF 89124 Glucuronide [periplasm] => proton [cytosol] + SKF 89124 Glucuronide [cytosol]. Glucuronate transport in via proton symport SKF 89124 Glucuronide, periplasmatic, no gene assigned.
- Hydroxy Ropinirole [cytosol] => Hydroxy Ropinirole [periplasm]. beta-glucuronidase reaction product export Hydroxy Ropinirole, periplasmatic, no gene assigned.
- Hydroxy Ropinirole [extracellular space] <=> Hydroxy Ropinirole [periplasm]. Hydroxy Ropinirole diffusion extracellular to periplasm, no gene assigned.
- rosuvastatin-glucuronide [extracellular space] <=> rosuvastatin-glucuronide [periplasm]. rosuvastatin-glucuronide diffusion extracellular to periplasm, no gene assigned.
- proton [periplasm] + rosuvastatin-glucuronide [periplasm] => proton [cytosol] + rosuvastatin-glucuronide [cytosol]. Glucuronate transport in via proton symport rosuvastatin-glucuronide, periplasmatic, no gene assigned.
- rosuvastatin [cytosol] => rosuvastatin [periplasm]. beta-glucuronidase reaction product export rosuvastatin, periplasmatic, no gene assigned.
- rosuvastatin [extracellular space] <=> rosuvastatin [periplasm]. rosuvastatin diffusion extracellular to periplasm, no gene assigned.
- R-6-Hydroxywarfarin Glucuronate [extracellular space] <=> R-6-Hydroxywarfarin Glucuronate [periplasm]. R-6-Hydroxywarfarin Glucuronate diffusion extracellular to periplasm, no gene assigned.
- R-6-Hydroxywarfarin Glucuronate [periplasm] + proton [periplasm] => R-6-Hydroxywarfarin Glucuronate [cytosol] + proton [cytosol]. Glucuronate transport in via proton symport R-6-Hydroxywarfarin Glucuronate, periplasmatic, no gene assigned.
- R-6-Hydroxywarfarin [cytosol] => R-6-Hydroxywarfarin [periplasm]. beta-glucuronidase reaction product export R-6-Hydroxywarfarin, periplasmatic, no gene assigned.
- R-6-Hydroxywarfarin [extracellular space] <=> R-6-Hydroxywarfarin [periplasm]. R-6-Hydroxywarfarin diffusion extracellular to periplasm, no gene assigned.
- R-7-Hydroxy Warfarin Glucuronate [extracellular space] <=> R-7-Hydroxy Warfarin Glucuronate [periplasm]. R-7-Hydroxy Warfarin Glucuronate diffusion extracellular to periplasm, no gene assigned.
- R-7-Hydroxy Warfarin Glucuronate [periplasm] + proton [periplasm] => R-7-Hydroxy Warfarin Glucuronate [cytosol] + proton [cytosol]. Glucuronate transport in via proton symport R-7-Hydroxy Warfarin Glucuronate, periplasmatic, no gene assigned.
- R-7-Hydroxywarfarin [cytosol] => R-7-Hydroxywarfarin [periplasm]. beta-glucuronidase reaction product export R-7-Hydroxywarfarin, periplasmatic, no gene assigned.
- R-7-Hydroxywarfarin [extracellular space] <=> R-7-Hydroxywarfarin [periplasm]. R-7-Hydroxywarfarin diffusion extracellular to periplasm, no gene assigned.
- R-8-Hydroxywarfarin Glucuronate [extracellular space] <=> R-8-Hydroxywarfarin Glucuronate [periplasm]. R-8-Hydroxywarfarin Glucuronate diffusion extracellular to periplasm, no gene assigned.
- R-8-Hydroxywarfarin Glucuronate [periplasm] + proton [periplasm] => R-8-Hydroxywarfarin Glucuronate [cytosol] + proton [cytosol]. Glucuronate transport in via proton symport R-8-Hydroxywarfarin Glucuronate, periplasmatic, no gene assigned.
- R-8-Hydroxywarfarin [cytosol] => R-8-Hydroxywarfarin [periplasm]. beta-glucuronidase reaction product export R-8-Hydroxywarfarin, periplasmatic, no gene assigned.
- R-8-Hydroxywarfarin [extracellular space] <=> R-8-Hydroxywarfarin [periplasm]. R-8-Hydroxywarfarin diffusion extracellular to periplasm, no gene assigned.
- Salicin [extracellular space] <=> Salicin [periplasm]. Salicin diffusion extracellular to periplasm, no gene assigned.
- Phosphoenolpyruvate [cytosol] + Salicin [periplasm] => Pyruvate [cytosol] + Salicin 6-phosphate [cytosol]. salicin transport via PEP:Pyr PTS, periplasmatic, no gene assigned.
- D-glucitol [extracellular space] <=> D-glucitol [periplasm]. D-glucitol diffusion extracellular to periplasm, no gene assigned.
- Phosphoenolpyruvate [cytosol] + D-glucitol [periplasm] => Pyruvate [cytosol] + D-Sorbitol 6-phosphate [cytosol]. D sorbitol transport via PEPPyr PTS, periplasmatic, no gene assigned.
- Sb-611855 (Intermediate Of M3) [cytosol] => Sb-611855 (Intermediate Of M3) [periplasm]. beta-glucuronidase reaction product export Sb-611855 (Intermediate Of M3), periplasmatic, no gene assigned.
- Sb-611855 (Intermediate Of M3) [extracellular space] <=> Sb-611855 (Intermediate Of M3) [periplasm]. Sb-611855 (Intermediate Of M3) diffusion extracellular to periplasm, no gene assigned.
- Sb_Y (Intermediate Of M4) [cytosol] => Sb_Y (Intermediate Of M4) [periplasm]. beta-glucuronidase reaction product export Sb_Y (Intermediate Of M4), periplasmatic, no gene assigned.